tRNA-uridine 2-thiolation and selenation (bacteria) in an organism or community that the file does not name
Subsystem of bin_219 (David-Lee86/min-com-choc), a genome-scale metabolic model of an organism or community that the file does not name. It holds 11 reactions and 4 genes.

1. RXN-22700
   L-cysteine + a [TusA]-L-cysteine -> L-alanine + a [TusA sulfur-carrier protein]-S-sulfanyl-L-cysteine  (cytosol)
   Genes: (bin_219_contig40_11327_12568_+) or (bin_219_contig33_15550_15807_-) or (bin_219_contig33_14384_15424_-)

2. aldose 1-epimerase
   a [TusA sulfur-carrier protein]-S-sulfanyl-L-cysteine + a [TusD]-L-cysteine -> a [TusA]-L-cysteine + a [TusD sulfur-carrier protein]-S-sulfanyl-L-cysteine  (cytosol)

3. RXN-18708
   a [TusD sulfur-carrier protein]-S-sulfanyl-L-cysteine + a [TusE sulfur carrier protein]-L-cysteine -> a [TusD]-L-cysteine + a [TusE sulfur carrier protein]-S-sulfanylcysteine  (cytosol)

4. RXN-22699
   a [TusE sulfur carrier protein]-S-sulfanylcysteine + a [tRNA-uridine 2-sulfurtransferase]-L-cysteine -> a [tRNA-uridine 2-sulfurtransferase]-S-sulfanyl-L-cysteine + a [TusE sulfur carrier protein]-L-cysteine  (cytosol)

5. RXN0-2023
   a uridine34 in tRNA + a [tRNA-uridine 2-sulfurtransferase]-S-sulfanyl-L-cysteine + ATP + a reduced two electron carrier -> a 2-thiouridine34 in tRNA + a [tRNA-uridine 2-sulfurtransferase]-L-cysteine + AMP + diphosphate + an oxidized electron carrier + H+  (cytosol)
   Genes: bin_219_contig33_12957_13634_-

6. RXN-18710
   a 2-thiouridine34 in tRNA + GTP + a 5,10-methylenetetrahydrofolate + glycine + H2O + an oxidized electron carrier -> a 5-carboxymethylaminomethyl-2-thiouridine34 in tRNA + GDP + phosphate + a 7,8-dihydrofolate + 2 H+ + a reduced two electron carrier  (cytosol)

7. RXN0-7081
   a 5-carboxymethylaminomethyl-2-thiouridine34 in tRNA + H2O + FAD + 2 H+ -> a 5-(aminomethyl)-2-thiouridine34 in tRNA + glyoxylate + FADH2  (cytosol)

8. tRNA (5-methylaminomethyl-2-thiouridylate)-methyltransferase
   S-adenosyl-L-methionine + a 5-(aminomethyl)-2-thiouridine34 in tRNA -> S-adenosyl-L-homocysteine + a 5-[(methylamino)methyl]-2-thiouridine34 in tRNA + H+  (cytosol)

9. RXN-20755
   geranyl diphosphate + a 5-[(methylamino)methyl]-2-thiouridine34 in tRNA -> a 5-methylaminomethyl-2-(S-geranyl)thiouridine34 in tRNA + diphosphate  (cytosol)

10. RXN-20756
   selenophosphate + a 5-methylaminomethyl-2-(S-geranyl)thiouridine34 in tRNA -> a 5-methylaminomethyl-2-(Se-phospho)selenouridine34 in tRNA + (2E)-3,7-dimethylocta-2,6-diene-1-thiol  (cytosol)

11. RXN-20757
   a 5-methylaminomethyl-2-(Se-phospho)selenouridine34 in tRNA + H2O -> a 5-methylaminomethyl-2-selenouridine34 in tRNA + phosphate  (cytosol)

Genes: bin_219_contig40_11327_12568_+, bin_219_contig33_15550_15807_-, bin_219_contig33_14384_15424_-, bin_219_contig33_12957_13634_-